L_lactis_310 (DriesClose/Validation-PaRMMoSaHN): TCA cycle IV (2-oxoglutarate decarboxylase)
Organism: an organism or community that the file does not name
25 reactions and 8 genes.

1. acetyl-CoA:oxaloacetate C-acetyltransferase (thioester-hydrolysing) (rxn00256_c0), EC 2.3.3.3, 2.3.3.16, 2.3.3.1, 4.1.3.7
   H2O + Acetyl-CoA + Oxaloacetate → H+ + CoA + Citrate  (cytosol)
   Genes: MAHDIM_03770

2. citrate hydroxymutase (rxn00973_c0), EC 4.2.1.3, 4.2.1.4
   Citrate ⇌ Isocitrate  (cytosol)
   Genes: MAHDIM_03775

3. Isocitrate:NADP+ oxidoreductase (decarboxylating) (rxn00198_c0), EC 1.1.1.42
   NADP + Isocitrate → CO2 + 2-Oxoglutarate + NADPH  (cytosol)
   Genes: MAHDIM_03780

4. 2-Oxoglutarate carboxy-lyase (rxn00203_c0), EC 4.1.1.71
   H+ + 2-Oxoglutarate → CO2 + 4-Oxobutanoate  (cytosol)
   Genes: MAHDIM_04405

5. menaquinone biosynthesis protein-related (rxn04675_c0), EC 4.1.1.71
   H+ + 2-Oxoglutarate + Isochorismate → CO2 + Pyruvate + SHCHC  (cytosol)
   Genes: MAHDIM_04405

6. Isocitrate:NADP+ oxidoreductase (decarboxylating) (rxn01387_c0), EC 1.1.1.42
   NADP + Isocitrate ⇌ H+ + NADPH + Oxalosuccinate  (cytosol)
   Genes: MAHDIM_03780

7. oxalosuccinate carboxy-lyase (2-oxoglutarate-forming) (rxn00199_c0), EC 1.1.1.42
   H+ + Oxalosuccinate → CO2 + 2-Oxoglutarate  (cytosol)
   Genes: MAHDIM_03780

8. Isocitrate:NADP+ oxidoreductase (rxn15278_c0), EC 1.1.1.42
   NADP + D-threo-Isocitric acid ⇌ H+ + NADPH + Oxalosuccinate  (cytosol)
   Genes: MAHDIM_03780

9. Isocitrate:NADP+ oxidoreductase (rxn15279_c0), EC 1.1.1.42
   NADP + D-erythro-Isocitric acid ⇌ H+ + NADPH + Oxalosuccinate  (cytosol)
   Genes: MAHDIM_03780

10. isocitrate hydro-lyase (cis-aconitate-forming) (rxn01388_c0), EC 4.2.1.3, 4.2.1.4
   Isocitrate ⇌ H2O + cis-Aconitate  (cytosol)
   Genes: MAHDIM_03775

11. citrate hydro-lyase (cis-aconitate-forming) (rxn00974_c0), EC 4.2.1.3, 4.2.1.4
   Citrate ⇌ H2O + cis-Aconitate  (cytosol)
   Genes: MAHDIM_03775

12. isocitrate hydro-lyase (cis-aconitate-forming) (rxn15280_c0), EC 4.2.1.3, 4.2.1.4
   D-threo-Isocitric acid ⇌ H2O + cis-Aconitate  (cytosol)
   Genes: MAHDIM_03775

13. isocitrate hydro-lyase (cis-aconitate-forming) (rxn15281_c0), EC 4.2.1.3, 4.2.1.4
   D-erythro-Isocitric acid ⇌ H2O + cis-Aconitate  (cytosol)
   Genes: MAHDIM_03775

14. citrate hydroxymutase (rxn15171_c0), EC 4.2.1.3, 4.2.1.4
   Citrate ⇌ D-threo-Isocitric acid  (cytosol)
   Genes: MAHDIM_03775

15. Isocitrate:NADP+ oxidoreductase (decarboxylating) (rxn15022_c0), EC 1.1.1.42
   NADP + D-threo-Isocitric acid → CO2 + 2-Oxoglutarate + NADPH  (cytosol)
   Genes: MAHDIM_03780

16. citrate hydroxymutase (rxn15172_c0), EC 4.2.1.3, 4.2.1.4
   Citrate ⇌ D-erythro-Isocitric acid  (cytosol)
   Genes: MAHDIM_03775

17. Isocitrate:NADP+ oxidoreductase (decarboxylating) (rxn15023_c0), EC 1.1.1.42
   NADP + D-erythro-Isocitric acid → CO2 + 2-Oxoglutarate + NADPH  (cytosol)
   Genes: MAHDIM_03780

18. alpha-ketoglutarate decarboxylase (rxn00442_c0), EC 4.1.1.71
   CO2 + Succinatesemialdehyde-thiamindiphosphateanion → H+ + TPP + 2-Oxoglutarate  (cytosol)
   Genes: MAHDIM_04405

19. (S)-malate hydro-lyase (fumarate-forming) (rxn00799_c0), EC 4.2.1.2
   L-Malate ⇌ H2O + Fumarate  (cytosol)

20. fumarate reductase (rxn08527_c0), EC 1.3.5.1
   Fumarate + Menaquinol 8 → Succinate + Menaquinone 8  (cytosol)
   Genes: (MAHDIM_02485 or MAHDIM_07070 or MAHDIM_07075) and MAHDIM_06420

21. fumarate reductase complex (i.e. FRD, involved in anaerobic respiration, repressed in aerobic respiration) (rxn09272_c0), EC 1.3.5.1
   Succinate + Ubiquinone-8 → Fumarate + Ubiquinol-8  (cytosol)

22. fumarate reductase (rxn08528_c0), EC 1.3.5.1
   Fumarate + 2-Demethylmenaquinol 8 → Succinate + 2-Demethylmenaquinone 8  (cytosol)
   Genes: (MAHDIM_02485 or MAHDIM_07070 or MAHDIM_07075) and MAHDIM_06420

23. Succinic dehydrogenase (rxn09417_c0), EC 1.3.5.1
   Succinate + Ubiquinone-6 → Fumarate + Ubiquinol-6  (cytosol)

24. succinate dehydrogenase (menaquinol 7:0 proton) (rxn13706_c0), EC 1.3.5.1
   Fumarate [cytosol] + mql7 [extracellular space] ⇌ Succinate [cytosol] + Menaquinone 7 [extracellular space]
   Genes: (MAHDIM_02485 or MAHDIM_07070 or MAHDIM_07075) and MAHDIM_06420

25. succinate dehydrogenase (methylmenaquinol 7: 0proton) (rxn13707_c0), EC 1.3.5.1
   Fumarate [cytosol] + methymenaquinol 7 [extracellular space] → Succinate [cytosol] + methylmenaquinone 7 [extracellular space]
   Genes: (MAHDIM_02485 or MAHDIM_07070 or MAHDIM_07075) and MAHDIM_06420